One subsystem of iYL1228 strain model KP12777, a genome-scale metabolic model of Klebsiella pneumoniae strain KP12777: 5 reactions and 7 genes.

- L-Glutamine + H2O -> L-Glutamate + Ammonium in the cytosol. Glutaminase (EC 1.4.1.13, 1.4.7.1, 3.5.1.2), encoded by pabB [KPN_02328] or yneH [KPN_01636].
- L-Glutamate + H2O + NAD+ <-> 2-Oxoglutarate + H+ + NADH + Ammonium in the cytosol. Glutamate dehydrogenase  NAD (EC 1.4.1.2, 1.4.1.3, 1.4.1.4), encoded by gdhA [KPN_01210] or KPN_01492.
- L-Glutamate + H2O + NADP+ <-> 2-Oxoglutarate + H+ + NADPH + Ammonium in the cytosol. Glutamate dehydrogenase (NADP) (EC 1.4.1.13, 1.4.1.3, 1.4.1.4), encoded by gdhA [KPN_01210] or KPN_01492.
- 2-Oxoglutarate + L-Glutamine + H+ + NADPH -> 2 L-Glutamate + NADP+ in the cytosol. Glutamate synthase (NADPH) (EC 1.4.1.13), encoded by gltB [KPN_03624] and gltD [KPN_03625].
- L-Glutamine + H2O -> L-Glutamate + Ammonium in the periplasm. Glutaminase (EC 1.4.1.13, 1.4.7.1, 3.5.1.2), encoded by KPN_01165.

Subsystem: Glutamate Metabolism